A KEGG organism pathway
Organism: Ehrlichia chaffeensis Liberty (Prokaryotes > Bacteria > Alphaproteobacteria > Ehrlichia)
Derived from the reference map by orthology, which does not show that the pathway is active here.

Reaction sequence 1
Step 1: D-Fructose 6-phosphate + D-Glyceraldehyde 3-phosphate <=> D-Erythrose 4-phosphate + D-Xylulose 5-phosphate (R01067, EC 2.2.1.1). Catalysed by transketolase: tkt (ECHLIB_0662).
Step 2: D-Erythrose 4-phosphate + D-Fructose 6-phosphate <=> Sedoheptulose 7-phosphate + D-Glyceraldehyde 3-phosphate. Sedoheptulose 7-phosphate + D-Glyceraldehyde 3-phosphate <=> D-Erythrose 4-phosphate + D-Fructose 6-phosphate (R08575, EC 2.2.1.2). Catalysed by transaldolase: ECHLIB_0553.
Step 3: Sedoheptulose 7-phosphate + D-Glyceraldehyde 3-phosphate <=> D-Ribose 5-phosphate + D-Xylulose 5-phosphate (R01641, EC 2.2.1.1). Catalysed by transketolase: tkt.
Step 4: D-Xylulose 5-phosphate <=> D-Ribulose 5-phosphate. D-Ribulose 5-phosphate <=> D-Xylulose 5-phosphate (R01529, EC 5.1.3.1). Catalysed by ribulose-phosphate 3-epimerase: rpe (ECHLIB_1002).
Step 5: D-Ribulose 5-phosphate <=> D-Ribose 5-phosphate. D-Ribose 5-phosphate <=> D-Ribulose 5-phosphate (R01056, EC 5.3.1.6). Catalysed by ribose 5-phosphate isomerase B: rpiB (ECHLIB_0496).

Reaction sequence 2
Step 1: (S)-Malate <=> Pyruvate + CO2. (S)-Malate + NADP+ <=> Pyruvate + CO2 + NADPH + H+ (R00216, EC 1.1.1.40). Catalysed by malate dehydrogenase (oxaloacetate-decarboxylating)(NADP+): tme (ECHLIB_0918).
Step 2: Pyruvate <=> Phosphoenolpyruvate. ATP + Pyruvate + Orthophosphate <=> AMP + Phosphoenolpyruvate + Diphosphate (R00206, EC 2.7.9.1). Catalysed by pyruvate, orthophosphate dikinase: ppdK (ECHLIB_0783).

Reaction sequence 3 (genes listed for only part of it)
Step 1: CO2 + D-Ribulose 1,5-bisphosphate <=> 3-Phospho-D-glycerate. Reaction R00024. No gene is listed for this step.
Step 2: 3-Phospho-D-glycerate <=> 3-Phospho-D-glyceroyl phosphate. ATP + 3-Phospho-D-glycerate <=> ADP + 3-Phospho-D-glyceroyl phosphate (R01512, EC 2.7.2.3). Catalysed by phosphoglycerate kinase: ECHLIB_1025.
Step 3: 3-Phospho-D-glyceroyl phosphate <=> D-Glyceraldehyde 3-phosphate. D-Glyceraldehyde 3-phosphate + Orthophosphate + NAD+ <=> 3-Phospho-D-glyceroyl phosphate + NADH + H+ (R01061, EC 1.2.1.12). Catalysed by glyceraldehyde 3-phosphate dehydrogenase (phosphorylating): gap (ECHLIB_0021).
Step 4: D-Glyceraldehyde 3-phosphate <=> Glycerone phosphate (R01015, EC 5.3.1.1). Catalysed by triosephosphate isomerase (TIM): tpiA (ECHLIB_0488).
Step 5: D-Glyceraldehyde 3-phosphate + Glycerone phosphate <=> D-Fructose 1,6-bisphosphate. Reaction R01068. No gene is listed for this step.
Step 6: D-Fructose 1,6-bisphosphate <=> D-Fructose 6-phosphate. D-Fructose 1,6-bisphosphate + H2O <=> D-Fructose 6-phosphate + Orthophosphate (R00762, EC 3.1.3.11). Catalysed by fructose-1,6-bisphosphatase II: glpX (ECHLIB_0758).
Step 7: D-Fructose 6-phosphate + D-Glyceraldehyde 3-phosphate <=> D-Erythrose 4-phosphate + D-Xylulose 5-phosphate. Reaction R01067 (tkt), as in step 1 of reaction sequence 1.
Step 8: D-Erythrose 4-phosphate + Glycerone phosphate <=> Sedoheptulose 1,7-bisphosphate. Reaction R01829. No gene is listed for this step.
Step 9: From the product of step 7: D-Erythrose 4-phosphate + D-Fructose 6-phosphate <=> Sedoheptulose 7-phosphate + D-Glyceraldehyde 3-phosphate. Reaction R08575 (ECHLIB_0553), as in step 2 of reaction sequence 1.
Step 10: From the product of step 8: Sedoheptulose 1,7-bisphosphate <=> Sedoheptulose 7-phosphate. Reaction R01845. No gene is listed for this step.
Step 11: Sedoheptulose 7-phosphate + D-Glyceraldehyde 3-phosphate <=> D-Ribose 5-phosphate + D-Xylulose 5-phosphate. Reaction R01641 (tkt), as in step 3 of reaction sequence 1.
Step 12: D-Ribose 5-phosphate <=> D-Ribulose 5-phosphate. Reaction R01056 (rpiB), as in step 5 of reaction sequence 1.
Step 13: From the product of step 11: D-Xylulose 5-phosphate <=> D-Ribulose 5-phosphate. Reaction R01529 (rpe), as in step 4 of reaction sequence 1.
Step 14: D-Ribulose 5-phosphate <=> D-Ribulose 1,5-bisphosphate. Reaction R01523. No gene is listed for this step.

Reaction sequence 4 (genes listed for only part of it)
Step 1: Acetyl-CoA <=> Pyruvate. Reaction R01196 or R10866. No gene is listed for this step.
Step 2: Pyruvate <=> Phosphoenolpyruvate. Reaction R00206 (ppdK), as in step 2 of reaction sequence 2.
Step 3: Phosphoenolpyruvate <=> Oxaloacetate. Reaction R00345. No gene is listed for this step.
Step 4: Oxaloacetate <=> (S)-Malate. (S)-Malate + NAD+ <=> Oxaloacetate + NADH + H+ (R00342, EC 1.1.1.37). Catalysed by malate dehydrogenase: mdh (ECHLIB_0493).
Step 5: (S)-Malate <=> Fumarate. (S)-Malate <=> Fumarate + H2O (R01082, EC 4.2.1.2). Catalysed by fumarate hydratase, class II: fumC (ECHLIB_0740).
Step 6: Fumarate <=> Succinate. Quinone + Succinate <=> Hydroquinone + Fumarate (R02164, EC 1.3.5.1). Catalysed by succinate dehydrogenase flavoprotein subunit: sdhA (ECHLIB_0797); succinate dehydrogenase iron-sulfur subunit: ECHLIB_0796.
Step 7: Succinate <=> Succinyl-CoA. ATP + Succinate + CoA <=> ADP + Orthophosphate + Succinyl-CoA (R00405, EC 6.2.1.5). Catalysed by succinyl-CoA synthetase alpha subunit: ECHLIB_0178; succinyl-CoA synthetase beta subunit: sucC (ECHLIB_0179).
Step 8: Succinyl-CoA <=> 2-Oxoglutarate. Reaction R01197. No gene is listed for this step.
Step 9: 2-Oxoglutarate <=> Isocitrate. Isocitrate + NADP+ <=> 2-Oxoglutarate + CO2 + NADPH + H+ (R00267, EC 1.1.1.42). Catalysed by isocitrate dehydrogenase: icd (ECHLIB_0069).
Step 10: Isocitrate <=> cis-Aconitate. Isocitrate <=> cis-Aconitate + H2O (R01900, EC 4.2.1.3). Catalysed by aconitate hydratase A / 2-methylisocitrate dehydratase: ECHLIB_0135.
Step 11: cis-Aconitate <=> Citrate. Citrate <=> cis-Aconitate + H2O (R01325, EC 4.2.1.3). Catalysed by aconitate hydratase A / 2-methylisocitrate dehydratase: ECHLIB_0135.
Step 12: Citrate <=> (3S)-Citryl-CoA. Reaction R01322. No gene is listed for this step.
Step 13: (3S)-Citryl-CoA <=> Oxaloacetate + Acetyl-CoA. Reaction R00354. No gene is listed for this step.

Further reactions
* Propanoyl-CoA <=> (S)-Methylmalonyl-CoA. ATP + Propanoyl-CoA + HCO3- <=> ADP + Orthophosphate + (S)-Methylmalonyl-CoA (R01859, EC 6.4.1.3). Catalysed by propionyl-CoA carboxylase alpha subunit: pccA (ECHLIB_0638); propionyl-CoA carboxylase beta subunit: ECHLIB_0535.
* (S)-3-Hydroxybutanoyl-CoA <=> Acetoacetyl-CoA. (S)-3-Hydroxybutanoyl-CoA + NAD+ <=> Acetoacetyl-CoA + NADH + H+ (R01975, EC 1.1.1.35). Catalysed by 3-hydroxyacyl-CoA dehydrogenase: ECHLIB_0545.
* Oxaloacetate + Acetyl-CoA <=> Citrate. Citrate + CoA <=> Acetyl-CoA + H2O + Oxaloacetate (R00351, EC 2.3.3.1). Catalysed by citrate synthase: gltA (ECHLIB_0970).
* Isocitrate <=> Oxalosuccinate. Isocitrate + NADP+ <=> Oxalosuccinate + NADPH + H+ (R01899, EC 1.1.1.42). Catalysed by isocitrate dehydrogenase: icd.
* Oxalosuccinate <=> 2-Oxoglutarate. Oxalosuccinate <=> 2-Oxoglutarate + CO2 (R00268, EC 1.1.1.42). Catalysed by isocitrate dehydrogenase: icd.
* Glycine <=> L-Serine. 5,10-Methylenetetrahydrofolate + Glycine + H2O <=> Tetrahydrofolate + L-Serine (R00945, EC 2.1.2.1). Catalysed by glycine hydroxymethyltransferase: ECHLIB_0800.
* 2-Phospho-D-glycerate <=> Phosphoenolpyruvate. 2-Phospho-D-glycerate <=> Phosphoenolpyruvate + H2O (R00658, EC 4.2.1.11). Catalysed by enolase 1/2/3: eno (ECHLIB_0582).
* 10-Formyltetrahydrofolate <=> 5,10-Methenyltetrahydrofolate. 5,10-Methenyltetrahydrofolate + H2O <=> 10-Formyltetrahydrofolate + H+ (R01655, EC 3.5.4.9). Catalysed by methylenetetrahydrofolate dehydrogenase (NADP+) / methenyltetrahydrofolate cyclohydrolase: ECHLIB_0789.
* 5,10-Methenyltetrahydrofolate <=> 5,10-Methylenetetrahydrofolate. 5,10-Methylenetetrahydrofolate + NADP+ <=> 5,10-Methenyltetrahydrofolate + NADPH (R01220, EC 1.5.1.5). Catalysed by methylenetetrahydrofolate dehydrogenase (NADP+) / methenyltetrahydrofolate cyclohydrolase: ECHLIB_0789.
* (2R)-3-Sulfolactate <=> 3-Sulfopyruvate. (2R)-3-Sulfolactate + NAD+ <=> 3-Sulfopyruvate + NADH + H+ (R07136, EC 1.1.1.37). Catalysed by malate dehydrogenase: mdh.
* L-Aspartate <=> 4-Phospho-L-aspartate. ATP + L-Aspartate <=> ADP + 4-Phospho-L-aspartate (R00480, EC 2.7.2.4). Catalysed by aspartate kinase: ECHLIB_0160.
* 4-Phospho-L-aspartate <=> L-Aspartate 4-semialdehyde. L-Aspartate 4-semialdehyde + Orthophosphate + NADP+ <=> 4-Phospho-L-aspartate + NADPH + H+ (R02291, EC 1.2.1.11). Catalysed by aspartate-semialdehyde dehydrogenase: asd (ECHLIB_0016).
* (Z)-But-2-ene-1,2,3-tricarboxylate <=> (2S,3R)-3-Hydroxybutane-1,2,3-tricarboxylate. (2S,3R)-3-Hydroxybutane-1,2,3-tricarboxylate <=> (Z)-But-2-ene-1,2,3-tricarboxylate + H2O (R04425, EC 4.2.1.99). Catalysed by aconitate hydratase A / 2-methylisocitrate dehydratase: ECHLIB_0135.
* Pyruvate <=> Acetyl-CoA. Pyruvate + CoA + NAD+ <=> Acetyl-CoA + CO2 + NADH + H+ (R00209, EC 1.2.1.104). Catalysed by pyruvate dehydrogenase E1 component subunit alpha: pdhA (ECHLIB_0877); pyruvate dehydrogenase E1 component subunit beta: ECHLIB_0943; dihydrolipoyl dehydrogenase: ECHLIB_0166, ECHLIB_0615; pyruvate dehydrogenase E2 component (dihydrolipoyllysine-residue acetyltransferase): ECHLIB_0988.
* L-Glutamate <=> 2-Oxoglutarate. L-Glutamate + NAD+ + H2O <=> 2-Oxoglutarate + Ammonia + NADH + H+ (R00243, EC 1.4.1.2). Catalysed by glutamate dehydrogenase: ECHLIB_0368.
* 2-Oxoglutarate <=> Succinyl-CoA. 2-Oxoglutarate + CoA + NAD+ <=> Succinyl-CoA + CO2 + NADH + H+ (R08549, EC 1.2.1.105). Catalysed by 2-oxoglutarate dehydrogenase E1 component: sucA (ECHLIB_0311); dihydrolipoyl dehydrogenase: ECHLIB_0166, ECHLIB_0615; 2-oxoglutarate dehydrogenase E2 component (dihydrolipoamide succinyltransferase): sucB (ECHLIB_0109).
* L-Glutamate <=> L-Glutamyl-tRNA(Glu). tRNA(Glu) + L-Glutamate + ATP <=> L-Glutamyl-tRNA(Glu) + Diphosphate + AMP (R05578, EC 6.1.1.17). Catalysed by glutamyl-tRNA synthetase: ECHLIB_0529, ECHLIB_0889.
* 5-Aminolevulinate <=> Porphobilinogen. 2 5-Aminolevulinate <=> Porphobilinogen + 2 H2O (R00036, EC 4.2.1.24). Catalysed by porphobilinogen synthase: hemB (ECHLIB_0320).
* Porphobilinogen <=> Hydroxymethylbilane. 4 Porphobilinogen + H2O <=> Hydroxymethylbilane + 4 Ammonia (R00084, EC 2.5.1.61). Catalysed by hydroxymethylbilane synthase: hemC (ECHLIB_0432).
* Hydroxymethylbilane <=> Uroporphyrinogen III. Hydroxymethylbilane <=> Uroporphyrinogen III + H2O (R03165, EC 4.2.1.75). Catalysed by uroporphyrinogen-III synthase: ECHLIB_0646.
* D-Ribose 5-phosphate <=> 5-Phospho-alpha-D-ribose 1-diphosphate. ATP + D-Ribose 5-phosphate <=> AMP + 5-Phospho-alpha-D-ribose 1-diphosphate (R01049, EC 2.7.6.1). Catalysed by ribose-phosphate pyrophosphokinase: prs (ECHLIB_0138).
* L-Serine <=> 5,10-Methylenetetrahydromethanopterin. L-Serine + 5,6,7,8-Tetrahydromethanopterin <=> 5,10-Methylenetetrahydromethanopterin + Glycine + H2O (R09099, EC 2.1.2.1). Catalysed by glycine hydroxymethyltransferase: ECHLIB_0800.
* 2-Phospho-D-glycerate <=> 3-Phospho-D-glycerate (R01518, EC 5.4.2.12). Catalysed by 2,3-bisphosphoglycerate-independent phosphoglycerate mutase: gpmI (ECHLIB_0618).
* L-Aspartate 4-semialdehyde <=> (2S,4S)-4-Hydroxy-2,3,4,5-tetrahydrodipicolinate. L-Aspartate 4-semialdehyde + Pyruvate <=> (2S,4S)-4-Hydroxy-2,3,4,5-tetrahydrodipicolinate + H2O (R10147, EC 4.3.3.7). Catalysed by 4-hydroxy-tetrahydrodipicolinate synthase: dapA (ECHLIB_0314).
* 3-Hydroxypimeloyl-CoA <=> 3-Oxopimeloyl-CoA. 3-Hydroxypimeloyl-CoA + NAD+ <=> 3-Oxopimeloyl-CoA + NADH + H+ (R05305, EC 1.1.1.35). Catalysed by 3-hydroxyacyl-CoA dehydrogenase: ECHLIB_0545.
* Ammonia <=> L-Glutamine. ATP + L-Glutamate + Ammonia <=> ADP + Orthophosphate + L-Glutamine (R00253, EC 6.3.1.2). Catalysed by glutamine synthetase: ECHLIB_0175, glnA (ECHLIB_0997).
* Pyridoxamine <=> Pyridoxal. Pyridoxamine + H2O + Oxygen <=> Pyridoxal + Ammonia + Hydrogen peroxide (R01710, EC 1.4.3.5). Catalysed by pyridoxamine 5'-phosphate oxidase: pdxH (ECHLIB_0220).
* Pyridoxine <=> Pyridoxal. Pyridoxine + Oxygen <=> Pyridoxal + Hydrogen peroxide (R01711, EC 1.4.3.5). Catalysed by pyridoxamine 5'-phosphate oxidase: pdxH.
* N-Succinyl-LL-2,6-diaminoheptanedioate <=> LL-2,6-Diaminoheptanedioate. N-Succinyl-LL-2,6-diaminoheptanedioate + H2O <=> Succinate + LL-2,6-Diaminoheptanedioate (R02734, EC 3.5.1.18). Catalysed by succinyl-diaminopimelate desuccinylase: dapE (ECHLIB_0947).
* LL-2,6-Diaminoheptanedioate <=> meso-2,6-Diaminoheptanedioate (R02735, EC 5.1.1.7). Catalysed by diaminopimelate epimerase: dapF (ECHLIB_1028).
* meso-2,6-Diaminoheptanedioate <=> L-Lysine. meso-2,6-Diaminoheptanedioate <=> L-Lysine + CO2 (R00451, EC 4.1.1.20). Catalysed by diaminopimelate decarboxylase: lysA (ECHLIB_0640).
* D-Allose 6-phosphate <=> D-Allulose 6-phosphate (R09030, EC 5.3.1.6). Catalysed by ribose 5-phosphate isomerase B: rpiB.
* 2,3,4,5-Tetrahydrodipicolinate <=> (2S,4S)-4-Hydroxy-2,3,4,5-tetrahydrodipicolinate. 2,3,4,5-Tetrahydrodipicolinate + NAD+ + H2O <=> (2S,4S)-4-Hydroxy-2,3,4,5-tetrahydrodipicolinate + NADH + H+ (R04198, EC 1.17.1.8). Catalysed by 4-hydroxy-tetrahydrodipicolinate reductase: dapB (ECHLIB_0682).
* 2,3,4,5-Tetrahydrodipicolinate <=> (2S,4S)-4-Hydroxy-2,3,4,5-tetrahydrodipicolinate. 2,3,4,5-Tetrahydrodipicolinate + NADP+ + H2O <=> (2S,4S)-4-Hydroxy-2,3,4,5-tetrahydrodipicolinate + NADPH + H+ (R04199, EC 1.17.1.8). Catalysed by 4-hydroxy-tetrahydrodipicolinate reductase: dapB.
* 2,3,4,5-Tetrahydrodipicolinate <=> N-Succinyl-2-L-amino-6-oxoheptanedioate. Succinyl-CoA + 2,3,4,5-Tetrahydrodipicolinate + H2O <=> CoA + N-Succinyl-2-L-amino-6-oxoheptanedioate (R04365, EC 2.3.1.117). Catalysed by 2,3,4,5-tetrahydropyridine-2,6-dicarboxylate N-succinyltransferase: dapD (ECHLIB_1022).
* N-Succinyl-LL-2,6-diaminoheptanedioate <=> N-Succinyl-2-L-amino-6-oxoheptanedioate. N-Succinyl-LL-2,6-diaminoheptanedioate + 2-Oxoglutarate <=> N-Succinyl-2-L-amino-6-oxoheptanedioate + L-Glutamate (R04475, EC 2.6.1.17). Catalysed by acetylornithine/N-succinyldiaminopimelate aminotransferase: argD (ECHLIB_0261).

The pathway described above: Microbial metabolism in diverse environments - Ehrlichia chaffeensis Liberty
KEGG pathway echl01120
Class: Pathway map

Modules complete in this genome
* Pentose phosphate pathway, non-oxidative phase, fructose-6P => ribose-5P (M00007)
* CAM (Crassulacean acid metabolism), light (M00169)
